# Fatty acid metabolism - Stutzerimonas frequens
KEGG pathway psed01212
Organism: Stutzerimonas frequens (Prokaryotes > Bacteria > other Gammaproteobacteria > Stutzerimonas)
Projected from a reference pathway through KEGG orthologs, so not all of it need apply to this organism.
Only part of this genome's gene assignments is listed here.
Class: Pathway map

[Fatty acid biosynthesis, elongation (module M00083, complete in this genome)]
Step 1: Acetyl-[acyl-carrier protein] + Malonyl-[acyl-carrier protein] => Acetoacetyl-[acp]. Acetyl-[acyl-carrier protein] + Malonyl-[acyl-carrier protein] <=> Acetoacetyl-[acp] + CO2 + Acyl-carrier protein (R04355, EC 2.3.1.179, 2.3.1.41). Catalysed by 3-oxoacyl-[acyl-carrier-protein] synthase I: DM292_10025, DM292_15840; 3-oxoacyl-[acyl-carrier-protein] synthase II: fabF (DM292_05655), DM292_15855.
Step 2: Acetoacetyl-[acp] => (3R)-3-Hydroxybutanoyl-[acyl-carrier protein]. (3R)-3-Hydroxybutanoyl-[acyl-carrier protein] + NADP+ <=> Acetoacetyl-[acp] + NADPH + H+ (R04533, EC 1.1.1.100). Catalysed by 3-oxoacyl-[acyl-carrier protein] reductase: DM292_02915, fabG (DM292_05645), DM292_09435, DM292_15850, DM292_17520, DM292_17585.
Step 3: (3R)-3-Hydroxybutanoyl-[acyl-carrier protein] => But-2-enoyl-[acyl-carrier protein]. (3R)-3-Hydroxybutanoyl-[acyl-carrier protein] <=> But-2-enoyl-[acyl-carrier protein] + H2O (R04428, EC 4.2.1.59). Catalysed by 3-hydroxyacyl-[acyl-carrier protein] dehydratase / trans-2-decenoyl-[acyl-carrier protein] isomerase: DM292_10020; 3-hydroxyacyl-[acyl-carrier-protein] dehydratase: fabZ (DM292_11810).
Step 4: But-2-enoyl-[acyl-carrier protein] => Butyryl-[acp]. Butyryl-[acp] + NAD+ <=> But-2-enoyl-[acyl-carrier protein] + NADH + H+ (R04429, EC 1.3.1.9). Catalysed by enoyl-[acyl-carrier protein] reductase I: DM292_08070. Alternatively: Butyryl-[acp] + NADP+ <=> But-2-enoyl-[acyl-carrier protein] + NADPH + H+ (R04430, EC 1.3.1.10). Catalysed by enoyl-[acyl-carrier protein] reductase I: DM292_08070.
Step 5: Butyryl-[acp] + Malonyl-[acyl-carrier protein] => 3-Oxohexanoyl-[acp]. Butyryl-[acp] + Malonyl-[acyl-carrier protein] <=> 3-Oxohexanoyl-[acp] + CO2 + Acyl-carrier protein (R04952, EC 2.3.1.179, 2.3.1.41). Catalysed by 3-oxoacyl-[acyl-carrier-protein] synthase I: DM292_10025, DM292_15840; 3-oxoacyl-[acyl-carrier-protein] synthase II: fabF, DM292_15855.
Step 6: 3-Oxohexanoyl-[acp] => (3R)-3-Hydroxyhexanoyl-[acyl-carrier protein]. (3R)-3-Hydroxyhexanoyl-[acyl-carrier protein] + NADP+ <=> 3-Oxohexanoyl-[acp] + NADPH + H+ (R04953, EC 1.1.1.100). Catalysed by 3-oxoacyl-[acyl-carrier protein] reductase: DM292_02915, fabG, DM292_09435, DM292_15850, DM292_17520, DM292_17585.
Step 7: (3R)-3-Hydroxyhexanoyl-[acyl-carrier protein] => trans-Hex-2-enoyl-[acp]. (3R)-3-Hydroxyhexanoyl-[acyl-carrier protein] <=> trans-Hex-2-enoyl-[acp] + H2O (R04954, EC 4.2.1.59). Catalysed by 3-hydroxyacyl-[acyl-carrier protein] dehydratase / trans-2-decenoyl-[acyl-carrier protein] isomerase: DM292_10020; 3-hydroxyacyl-[acyl-carrier-protein] dehydratase: fabZ.
Step 8: trans-Hex-2-enoyl-[acp] => Hexanoyl-[acp]. Hexanoyl-[acp] + NAD+ <=> trans-Hex-2-enoyl-[acp] + NADH + H+ (R04955, EC 1.3.1.9). Catalysed by enoyl-[acyl-carrier protein] reductase I: DM292_08070. Alternatively: Hexanoyl-[acp] + NADP+ <=> trans-Hex-2-enoyl-[acp] + NADPH + H+ (R04956, EC 1.3.1.10). Catalysed by enoyl-[acyl-carrier protein] reductase I: DM292_08070.
Step 9: Hexanoyl-[acp] + Malonyl-[acyl-carrier protein] => 3-Oxooctanoyl-[acp]. Hexanoyl-[acp] + Malonyl-[acyl-carrier protein] <=> 3-Oxooctanoyl-[acp] + CO2 + Acyl-carrier protein (R04957, EC 2.3.1.179, 2.3.1.41). Catalysed by 3-oxoacyl-[acyl-carrier-protein] synthase I: DM292_10025, DM292_15840; 3-oxoacyl-[acyl-carrier-protein] synthase II: fabF, DM292_15855.
Step 10: 3-Oxooctanoyl-[acp] => (3R)-3-Hydroxyoctanoyl-[acyl-carrier protein]. (3R)-3-Hydroxyoctanoyl-[acyl-carrier protein] + NADP+ <=> 3-Oxooctanoyl-[acp] + NADPH + H+ (R04536, EC 1.1.1.100). Catalysed by 3-oxoacyl-[acyl-carrier protein] reductase: DM292_02915, fabG, DM292_09435, DM292_15850, DM292_17520, DM292_17585.
Step 11: (3R)-3-Hydroxyoctanoyl-[acyl-carrier protein] => trans-Oct-2-enoyl-[acp]. (3R)-3-Hydroxyoctanoyl-[acyl-carrier protein] <=> trans-Oct-2-enoyl-[acp] + H2O (R04537, EC 4.2.1.59). Catalysed by 3-hydroxyacyl-[acyl-carrier protein] dehydratase / trans-2-decenoyl-[acyl-carrier protein] isomerase: DM292_10020; 3-hydroxyacyl-[acyl-carrier-protein] dehydratase: fabZ.
Step 12: trans-Oct-2-enoyl-[acp] => Octanoyl-[acp]. Octanoyl-[acp] + NAD+ <=> trans-Oct-2-enoyl-[acp] + NADH + H+ (R04958, EC 1.3.1.9). Catalysed by enoyl-[acyl-carrier protein] reductase I: DM292_08070. Alternatively: Octanoyl-[acp] + NADP+ <=> trans-Oct-2-enoyl-[acp] + NADPH + H+ (R04959, EC 1.3.1.10). Catalysed by enoyl-[acyl-carrier protein] reductase I: DM292_08070.
Step 13: Octanoyl-[acp] + Malonyl-[acyl-carrier protein] => 3-Oxodecanoyl-[acp]. Octanoyl-[acp] + Malonyl-[acyl-carrier protein] <=> 3-Oxodecanoyl-[acp] + CO2 + Acyl-carrier protein (R04960, EC 2.3.1.179, 2.3.1.41). Catalysed by 3-oxoacyl-[acyl-carrier-protein] synthase I: DM292_10025, DM292_15840; 3-oxoacyl-[acyl-carrier-protein] synthase II: fabF, DM292_15855.
Step 14: 3-Oxodecanoyl-[acp] => (3R)-3-Hydroxydecanoyl-[acyl-carrier protein]. (3R)-3-Hydroxydecanoyl-[acyl-carrier protein] + NADP+ <=> 3-Oxodecanoyl-[acp] + NADPH (R04534, EC 1.1.1.100). Catalysed by 3-oxoacyl-[acyl-carrier protein] reductase: DM292_02915, fabG, DM292_09435, DM292_15850, DM292_17520, DM292_17585.
Step 15: (3R)-3-Hydroxydecanoyl-[acyl-carrier protein] => trans-Dec-2-enoyl-[acp]. (3R)-3-Hydroxydecanoyl-[acyl-carrier protein] <=> trans-Dec-2-enoyl-[acp] + H2O (R04535, EC 4.2.1.59). Catalysed by 3-hydroxyacyl-[acyl-carrier protein] dehydratase / trans-2-decenoyl-[acyl-carrier protein] isomerase: DM292_10020; 3-hydroxyacyl-[acyl-carrier-protein] dehydratase: fabZ.
Step 16: trans-Dec-2-enoyl-[acp] => Decanoyl-[acp]. Decanoyl-[acp] + NAD+ <=> trans-Dec-2-enoyl-[acp] + NADH + H+ (R04961, EC 1.3.1.9). Catalysed by enoyl-[acyl-carrier protein] reductase I: DM292_08070. Alternatively: Decanoyl-[acp] + NADP+ <=> trans-Dec-2-enoyl-[acp] + NADPH + H+ (R04962, EC 1.3.1.10). Catalysed by enoyl-[acyl-carrier protein] reductase I: DM292_08070.
Step 17: Decanoyl-[acp] + Malonyl-[acyl-carrier protein] => 3-Oxododecanoyl-[acp]. Decanoyl-[acp] + Malonyl-[acyl-carrier protein] <=> 3-Oxododecanoyl-[acp] + CO2 + Acyl-carrier protein (R04963, EC 2.3.1.179, 2.3.1.41). Catalysed by 3-oxoacyl-[acyl-carrier-protein] synthase I: DM292_10025, DM292_15840; 3-oxoacyl-[acyl-carrier-protein] synthase II: fabF, DM292_15855.
Step 18: 3-Oxododecanoyl-[acp] => (3R)-3-Hydroxydodecanoyl-[acyl-carrier protein]. (3R)-3-Hydroxydodecanoyl-[acyl-carrier protein] + NADP+ <=> 3-Oxododecanoyl-[acp] + NADPH + H+ (R04964, EC 1.1.1.100). Catalysed by 3-oxoacyl-[acyl-carrier protein] reductase: DM292_02915, fabG, DM292_09435, DM292_15850, DM292_17520, DM292_17585.
Step 19: (3R)-3-Hydroxydodecanoyl-[acyl-carrier protein] => trans-Dodec-2-enoyl-[acp]. (3R)-3-Hydroxydodecanoyl-[acyl-carrier protein] <=> trans-Dodec-2-enoyl-[acp] + H2O (R04965, EC 4.2.1.59). Catalysed by 3-hydroxyacyl-[acyl-carrier protein] dehydratase / trans-2-decenoyl-[acyl-carrier protein] isomerase: DM292_10020; 3-hydroxyacyl-[acyl-carrier-protein] dehydratase: fabZ.
Step 20: trans-Dodec-2-enoyl-[acp] => Dodecanoyl-[acyl-carrier protein]. Dodecanoyl-[acyl-carrier protein] + NAD+ <=> trans-Dodec-2-enoyl-[acp] + NADH + H+ (R04724, EC 1.3.1.9). Catalysed by enoyl-[acyl-carrier protein] reductase I: DM292_08070. Alternatively: Dodecanoyl-[acyl-carrier protein] + NADP+ <=> trans-Dodec-2-enoyl-[acp] + NADPH + H+ (R04725, EC 1.3.1.10). Catalysed by enoyl-[acyl-carrier protein] reductase I: DM292_08070.
Step 21: Dodecanoyl-[acyl-carrier protein] + Malonyl-[acyl-carrier protein] => 3-Oxotetradecanoyl-[acp]. Dodecanoyl-[acyl-carrier protein] + Malonyl-[acyl-carrier protein] <=> 3-Oxotetradecanoyl-[acp] + CO2 + Acyl-carrier protein (R04726, EC 2.3.1.179, 2.3.1.41). Catalysed by 3-oxoacyl-[acyl-carrier-protein] synthase I: DM292_10025, DM292_15840; 3-oxoacyl-[acyl-carrier-protein] synthase II: fabF, DM292_15855.
Step 22: 3-Oxotetradecanoyl-[acp] => (3R)-3-Hydroxytetradecanoyl-[acyl-carrier protein]. (3R)-3-Hydroxytetradecanoyl-[acyl-carrier protein] + NADP+ <=> 3-Oxotetradecanoyl-[acp] + NADPH + H+ (R04566, EC 1.1.1.100). Catalysed by 3-oxoacyl-[acyl-carrier protein] reductase: DM292_02915, fabG, DM292_09435, DM292_15850, DM292_17520, DM292_17585.
Step 23: (3R)-3-Hydroxytetradecanoyl-[acyl-carrier protein] => trans-Tetradec-2-enoyl-[acp]. (3R)-3-Hydroxytetradecanoyl-[acyl-carrier protein] <=> trans-Tetradec-2-enoyl-[acp] + H2O (R04568, EC 4.2.1.59). Catalysed by 3-hydroxyacyl-[acyl-carrier protein] dehydratase / trans-2-decenoyl-[acyl-carrier protein] isomerase: DM292_10020; 3-hydroxyacyl-[acyl-carrier-protein] dehydratase: fabZ.
Step 24: trans-Tetradec-2-enoyl-[acp] => Tetradecanoyl-[acp]. Tetradecanoyl-[acp] + NAD+ <=> trans-Tetradec-2-enoyl-[acp] + NADH + H+ (R04966, EC 1.3.1.9). Catalysed by enoyl-[acyl-carrier protein] reductase I: DM292_08070. Alternatively: Tetradecanoyl-[acp] + NADP+ <=> trans-Tetradec-2-enoyl-[acp] + NADPH + H+ (R04967, EC 1.3.1.10). Catalysed by enoyl-[acyl-carrier protein] reductase I: DM292_08070.
Step 25: Tetradecanoyl-[acp] + Malonyl-[acyl-carrier protein] => 3-Oxohexadecanoyl-[acp]. Tetradecanoyl-[acp] + Malonyl-[acyl-carrier protein] <=> 3-Oxohexadecanoyl-[acp] + CO2 + Acyl-carrier protein (R04968, EC 2.3.1.179, 2.3.1.41). Catalysed by 3-oxoacyl-[acyl-carrier-protein] synthase I: DM292_10025, DM292_15840; 3-oxoacyl-[acyl-carrier-protein] synthase II: fabF, DM292_15855.
Step 26: 3-Oxohexadecanoyl-[acp] => (3R)-3-Hydroxypalmitoyl-[acyl-carrier protein]. (3R)-3-Hydroxypalmitoyl-[acyl-carrier protein] + NADP+ <=> 3-Oxohexadecanoyl-[acp] + NADPH + H+ (R04543, EC 1.1.1.100). Catalysed by 3-oxoacyl-[acyl-carrier protein] reductase: DM292_02915, fabG, DM292_09435, DM292_15850, DM292_17520, DM292_17585.
Step 27: (3R)-3-Hydroxypalmitoyl-[acyl-carrier protein] => trans-Hexadec-2-enoyl-[acp]. (3R)-3-Hydroxypalmitoyl-[acyl-carrier protein] <=> trans-Hexadec-2-enoyl-[acp] + H2O (R04544, EC 4.2.1.59). Catalysed by 3-hydroxyacyl-[acyl-carrier protein] dehydratase / trans-2-decenoyl-[acyl-carrier protein] isomerase: DM292_10020; 3-hydroxyacyl-[acyl-carrier-protein] dehydratase: fabZ.
Step 28: trans-Hexadec-2-enoyl-[acp] => Hexadecanoyl-[acp]. Hexadecanoyl-[acp] + NAD+ <=> trans-Hexadec-2-enoyl-[acp] + NADH + H+ (R04969, EC 1.3.1.9). Catalysed by enoyl-[acyl-carrier protein] reductase I: DM292_08070. Alternatively: Hexadecanoyl-[acp] + NADP+ <=> trans-Hexadec-2-enoyl-[acp] + NADPH + H+ (R04970, EC 1.3.1.10). Catalysed by enoyl-[acyl-carrier protein] reductase I: DM292_08070.

[beta-Oxidation (module M00087, complete in this genome)]
Step 1: Palmitoyl-CoA => trans-Hexadec-2-enoyl-CoA. Palmitoyl-CoA + FAD <=> trans-Hexadec-2-enoyl-CoA + FADH2 (R01279, EC 1.3.8.7, 1.3.99.-). Catalysed by acyl-CoA dehydrogenase: DM292_01425, DM292_08365, DM292_11095; acyl-CoA dehydrogenase: fadE (DM292_11365).
Step 2: trans-Hexadec-2-enoyl-CoA <=> (S)-3-Hydroxyhexadecanoyl-CoA. (S)-3-Hydroxyhexadecanoyl-CoA <=> trans-Hexadec-2-enoyl-CoA + H2O (R04738, EC 4.2.1.17). Catalysed by enoyl-CoA hydratase: DM292_09870, DM292_17555; 3-hydroxyacyl-CoA dehydrogenase / enoyl-CoA hydratase / 3-hydroxybutyryl-CoA epimerase / enoyl-CoA isomerase: fadB (DM292_11015).
Step 3: (S)-3-Hydroxyhexadecanoyl-CoA <=> 3-Oxopalmitoyl-CoA. (S)-3-Hydroxyhexadecanoyl-CoA + NAD+ <=> 3-Oxopalmitoyl-CoA + NADH + H+ (R04737, EC 1.1.1.35). Catalysed by 3-hydroxyacyl-CoA dehydrogenase / enoyl-CoA hydratase / 3-hydroxybutyryl-CoA epimerase / enoyl-CoA isomerase: fadB; 3-hydroxyacyl-CoA dehydrogenase: DM292_18625.
Step 4: 3-Oxopalmitoyl-CoA <=> Tetradecanoyl-CoA + Acetyl-CoA. Tetradecanoyl-CoA + Acetyl-CoA <=> CoA + 3-Oxopalmitoyl-CoA (R03991, EC 2.3.1.16). Catalysed by acetyl-CoA acyltransferase: DM292_06340, fadA (DM292_11010).
Step 5: Tetradecanoyl-CoA => trans-Tetradec-2-enoyl-CoA. Tetradecanoyl-CoA + FAD <=> trans-Tetradec-2-enoyl-CoA + FADH2 (R03990, EC 1.3.8.7, 1.3.99.-). Catalysed by acyl-CoA dehydrogenase: DM292_01425, DM292_08365, DM292_11095; acyl-CoA dehydrogenase: fadE.
Step 6: trans-Tetradec-2-enoyl-CoA <=> (S)-3-Hydroxytetradecanoyl-CoA. (S)-3-Hydroxytetradecanoyl-CoA <=> trans-Tetradec-2-enoyl-CoA + H2O (R04740, EC 4.2.1.17). Catalysed by enoyl-CoA hydratase: DM292_09870, DM292_17555; 3-hydroxyacyl-CoA dehydrogenase / enoyl-CoA hydratase / 3-hydroxybutyryl-CoA epimerase / enoyl-CoA isomerase: fadB.
Step 7: (S)-3-Hydroxytetradecanoyl-CoA <=> 3-Oxotetradecanoyl-CoA. (S)-3-Hydroxytetradecanoyl-CoA + NAD+ <=> 3-Oxotetradecanoyl-CoA + NADH (R04739, EC 1.1.1.35). Catalysed by 3-hydroxyacyl-CoA dehydrogenase / enoyl-CoA hydratase / 3-hydroxybutyryl-CoA epimerase / enoyl-CoA isomerase: fadB; 3-hydroxyacyl-CoA dehydrogenase: DM292_18625.
Step 8: 3-Oxotetradecanoyl-CoA <=> Lauroyl-CoA + Acetyl-CoA. Lauroyl-CoA + Acetyl-CoA <=> CoA + 3-Oxotetradecanoyl-CoA (R03858, EC 2.3.1.16). Catalysed by acetyl-CoA acyltransferase: DM292_06340, fadA.
Step 9: Lauroyl-CoA => 2-trans-Dodecenoyl-CoA. Lauroyl-CoA + FAD <=> 2-trans-Dodecenoyl-CoA + FADH2 (R03857, EC 1.3.8.7, 1.3.99.-). Catalysed by acyl-CoA dehydrogenase: DM292_01425, DM292_08365, DM292_11095; acyl-CoA dehydrogenase: fadE.
Step 10: 2-trans-Dodecenoyl-CoA <=> (S)-3-Hydroxydodecanoyl-CoA. (S)-3-Hydroxydodecanoyl-CoA <=> 2-trans-Dodecenoyl-CoA + H2O (R04170, EC 4.2.1.17). Catalysed by enoyl-CoA hydratase: DM292_09870, DM292_17555; 3-hydroxyacyl-CoA dehydrogenase / enoyl-CoA hydratase / 3-hydroxybutyryl-CoA epimerase / enoyl-CoA isomerase: fadB.
Step 11: (S)-3-Hydroxydodecanoyl-CoA <=> 3-Oxododecanoyl-CoA. (S)-3-Hydroxydodecanoyl-CoA + NAD+ <=> 3-Oxododecanoyl-CoA + NADH + H+ (R04741, EC 1.1.1.35). Catalysed by 3-hydroxyacyl-CoA dehydrogenase / enoyl-CoA hydratase / 3-hydroxybutyryl-CoA epimerase / enoyl-CoA isomerase: fadB; 3-hydroxyacyl-CoA dehydrogenase: DM292_18625.
Step 12: 3-Oxododecanoyl-CoA <=> Decanoyl-CoA + Acetyl-CoA. Decanoyl-CoA + Acetyl-CoA <=> CoA + 3-Oxododecanoyl-CoA (R04742, EC 2.3.1.16). Catalysed by acetyl-CoA acyltransferase: DM292_06340, fadA.
Step 13: Decanoyl-CoA => trans-Dec-2-enoyl-CoA. Decanoyl-CoA + FAD <=> trans-Dec-2-enoyl-CoA + FADH2 (R04754, EC 1.3.8.7, 1.3.99.-). Catalysed by acyl-CoA dehydrogenase: DM292_01425, DM292_08365, DM292_11095; acyl-CoA dehydrogenase: fadE.
Step 14: trans-Dec-2-enoyl-CoA <=> (S)-Hydroxydecanoyl-CoA. (S)-Hydroxydecanoyl-CoA <=> trans-Dec-2-enoyl-CoA + H2O (R04744, EC 4.2.1.17). Catalysed by enoyl-CoA hydratase: DM292_09870, DM292_17555; 3-hydroxyacyl-CoA dehydrogenase / enoyl-CoA hydratase / 3-hydroxybutyryl-CoA epimerase / enoyl-CoA isomerase: fadB.
Step 15: (S)-Hydroxydecanoyl-CoA <=> 3-Oxodecanoyl-CoA. (S)-Hydroxydecanoyl-CoA + NAD+ <=> 3-Oxodecanoyl-CoA + NADH + H+ (R04743, EC 1.1.1.35). Catalysed by 3-hydroxyacyl-CoA dehydrogenase: DM292_18625.
Step 16: 3-Oxodecanoyl-CoA <=> Octanoyl-CoA + Acetyl-CoA. Octanoyl-CoA + Acetyl-CoA <=> CoA + 3-Oxodecanoyl-CoA (R03778, EC 2.3.1.16). Catalysed by acetyl-CoA acyltransferase: DM292_06340, fadA.
Step 17: Octanoyl-CoA => trans-Oct-2-enoyl-CoA. Octanoyl-CoA + FAD <=> trans-Oct-2-enoyl-CoA + FADH2 (R03777, EC 1.3.8.7, 1.3.99.-). Catalysed by acyl-CoA dehydrogenase: DM292_01425, DM292_08365, DM292_11095; acyl-CoA dehydrogenase: fadE.
Step 18: trans-Oct-2-enoyl-CoA <=> (S)-3-Hydroxyoctanoyl-CoA. (S)-3-Hydroxyoctanoyl-CoA <=> trans-Oct-2-enoyl-CoA + H2O (R04746, EC 4.2.1.17). Catalysed by enoyl-CoA hydratase: DM292_09870, DM292_17555; 3-hydroxyacyl-CoA dehydrogenase / enoyl-CoA hydratase / 3-hydroxybutyryl-CoA epimerase / enoyl-CoA isomerase: fadB.
Step 19: (S)-3-Hydroxyoctanoyl-CoA <=> 3-Oxooctanoyl-CoA. (S)-3-Hydroxyoctanoyl-CoA + NAD+ <=> 3-Oxooctanoyl-CoA + NADH + H+ (R04745, EC 1.1.1.35). Catalysed by 3-hydroxyacyl-CoA dehydrogenase / enoyl-CoA hydratase / 3-hydroxybutyryl-CoA epimerase / enoyl-CoA isomerase: fadB; 3-hydroxyacyl-CoA dehydrogenase: DM292_18625.
Step 20: 3-Oxooctanoyl-CoA <=> Hexanoyl-CoA + Acetyl-CoA. Hexanoyl-CoA + Acetyl-CoA <=> CoA + 3-Oxooctanoyl-CoA (R04747, EC 2.3.1.16). Catalysed by acetyl-CoA acyltransferase: DM292_06340, fadA.
Step 21: Hexanoyl-CoA => trans-Hex-2-enoyl-CoA. Hexanoyl-CoA + FAD <=> trans-Hex-2-enoyl-CoA + FADH2 (R04751, EC 1.3.8.1, 1.3.8.7, 1.3.99.-). Catalysed by butyryl-CoA dehydrogenase: DM292_09905; acyl-CoA dehydrogenase: DM292_01425, DM292_08365, DM292_11095; acyl-CoA dehydrogenase: fadE.
Step 22: trans-Hex-2-enoyl-CoA <=> (S)-Hydroxyhexanoyl-CoA. (S)-Hydroxyhexanoyl-CoA <=> trans-Hex-2-enoyl-CoA + H2O (R04749, EC 4.2.1.17). Catalysed by enoyl-CoA hydratase: DM292_09870, DM292_17555; 3-hydroxyacyl-CoA dehydrogenase / enoyl-CoA hydratase / 3-hydroxybutyryl-CoA epimerase / enoyl-CoA isomerase: fadB.
Step 23: (S)-Hydroxyhexanoyl-CoA <=> 3-Oxohexanoyl-CoA. (S)-Hydroxyhexanoyl-CoA + NAD+ <=> 3-Oxohexanoyl-CoA + NADH + H+ (R04748, EC 1.1.1.35). Catalysed by 3-hydroxyacyl-CoA dehydrogenase / enoyl-CoA hydratase / 3-hydroxybutyryl-CoA epimerase / enoyl-CoA isomerase: fadB; 3-hydroxyacyl-CoA dehydrogenase: DM292_18625.
Step 24: 3-Oxohexanoyl-CoA <=> Butanoyl-CoA + Acetyl-CoA. Acetyl-CoA + Butanoyl-CoA <=> CoA + 3-Oxohexanoyl-CoA (R01177, EC 2.3.1.16, 2.3.1.9). Catalysed by acetyl-CoA C-acetyltransferase: DM292_02610, DM292_09910, DM292_17535, DM292_17550; acetyl-CoA acyltransferase: DM292_06340, fadA.
Step 25: Butanoyl-CoA <=> Crotonoyl-CoA. Butanoyl-CoA + FAD <=> FADH2 + Crotonoyl-CoA (R01175, EC 1.3.8.1, 1.3.8.7, 1.3.99.-). Catalysed by butyryl-CoA dehydrogenase: DM292_09905; acyl-CoA dehydrogenase: DM292_01425, DM292_08365, DM292_11095; acyl-CoA dehydrogenase: fadE.
Step 26: Crotonoyl-CoA <=> (S)-3-Hydroxybutanoyl-CoA. (S)-3-Hydroxybutanoyl-CoA <=> Crotonoyl-CoA + H2O (R03026, EC 4.2.1.17). Catalysed by enoyl-CoA hydratase: DM292_09870, DM292_17555; 3-hydroxyacyl-CoA dehydrogenase / enoyl-CoA hydratase / 3-hydroxybutyryl-CoA epimerase / enoyl-CoA isomerase: fadB.
Step 27: (S)-3-Hydroxybutanoyl-CoA <=> Acetoacetyl-CoA. (S)-3-Hydroxybutanoyl-CoA + NAD+ <=> Acetoacetyl-CoA + NADH + H+ (R01975, EC 1.1.1.35). Catalysed by 3-hydroxyacyl-CoA dehydrogenase / enoyl-CoA hydratase / 3-hydroxybutyryl-CoA epimerase / enoyl-CoA isomerase: fadB; 3-hydroxyacyl-CoA dehydrogenase: DM292_18625.
Step 28: Acetoacetyl-CoA <=> Acetyl-CoA. 2 Acetyl-CoA <=> CoA + Acetoacetyl-CoA (R00238, EC 2.3.1.16, 2.3.1.9). Catalysed by acetyl-CoA C-acetyltransferase: DM292_02610, DM292_09910, DM292_17535, DM292_17550; acetyl-CoA acyltransferase: DM292_06340, fadA.

[Fatty acid biosynthesis, initiation (module M00082, partly present)]
Step 1: Acetyl-CoA => Malonyl-CoA. ATP + Acetyl-CoA + HCO3- <=> ADP + Orthophosphate + Malonyl-CoA (R00742, EC 6.4.1.2). Catalysed by acetyl-CoA carboxylase, biotin carboxylase subunit: accC (DM292_02250); acetyl-CoA carboxylase carboxyl transferase subunit alpha: DM292_11785; acetyl-CoA carboxylase carboxyl transferase subunit beta: DM292_10660; acetyl-CoA carboxylase biotin carboxyl carrier protein: DM292_02255.
Step 2: Malonyl-CoA => Malonyl-[acyl-carrier protein]. Malonyl-CoA + Acyl-carrier protein <=> CoA + Malonyl-[acyl-carrier protein] (R01626, EC 2.3.1.39). Catalysed by [acyl-carrier-protein] S-malonyltransferase: fabD (DM292_05640).
Step 3: From the substrate of step 1: Acetyl-CoA => Acetyl-[acyl-carrier protein]. Reaction R01624.
Step 4: Acetyl-[acyl-carrier protein] + Malonyl-[acyl-carrier protein] => Acetoacetyl-[acp]. Reaction R04355 (DM292_10025, DM292_15840, fabF, DM292_15855), as in step 1 of module M00083.

[Further reactions]
- Hexadecanoic acid => Palmitoyl-CoA. ATP + Hexadecanoic acid + CoA <=> AMP + Palmitoyl-CoA + Diphosphate (R01280, EC 6.2.1.3). Catalysed by long-chain-fatty-acid---CoA ligase: DM292_03925, DM292_03930, DM292_10475, DM292_18590.
- Hexadecanoyl-[acp] => 3-Oxostearoyl-[acp]. Hexadecanoyl-[acp] + Malonyl-[acyl-carrier protein] <=> 3-Oxostearoyl-[acp] + Acyl-carrier protein + CO2 (R07762, EC 2.3.1.179, 2.3.1.41). Catalysed by 3-oxoacyl-[acyl-carrier-protein] synthase I: DM292_10025, DM292_15840; 3-oxoacyl-[acyl-carrier-protein] synthase II: fabF, DM292_15855.
- 3-Oxostearoyl-[acp] => (3R)-3-Hydroxyoctadecanoyl-[acyl-carrier protein]. 3-Oxostearoyl-[acp] + NADPH + H+ <=> (3R)-3-Hydroxyoctadecanoyl-[acyl-carrier protein] + NADP+ (R07763, EC 1.1.1.100). Catalysed by 3-oxoacyl-[acyl-carrier protein] reductase: DM292_02915, fabG, DM292_09435, DM292_15850, DM292_17520, DM292_17585.
- (3R)-3-Hydroxyoctadecanoyl-[acyl-carrier protein] => (2E)-Octadecenoyl-[acp]. (3R)-3-Hydroxyoctadecanoyl-[acyl-carrier protein] <=> (2E)-Octadecenoyl-[acp] + H2O (R07764, EC 2.3.1.-, 4.2.1.-). Catalysed by 3-hydroxyacyl-[acyl-carrier-protein] dehydratase: fabZ.
- (2E)-Octadecenoyl-[acp] => Octadecanoyl-[acyl-carrier protein]. (2E)-Octadecenoyl-[acp] + NADH + H+ <=> Octadecanoyl-[acyl-carrier protein] + NAD+ (R07765, EC 1.3.1.9). Catalysed by enoyl-[acyl-carrier protein] reductase I: DM292_08070.
- Links Stearoyl-CoA and Oleoyl-CoA. Stearoyl-CoA + 2 Ferrocytochrome b5 + Oxygen + 2 H+ <=> Oleoyl-CoA + 2 Ferricytochrome b5 + 2 H2O (R02222, EC 1.14.19.1). Catalysed by stearoyl-CoA desaturase (Delta-9 desaturase): DM292_18890.

[Modules complete in this genome]
- beta-Oxidation, acyl-CoA synthesis (M00086)
- Fatty acid biosynthesis, elongation (M00083)
- beta-Oxidation (M00087)
